Bile acid metabolism in Aeromonas veronii AMC35
Subsystem of AGORA2 Aeromonas veronii AMC35, a genome-scale metabolic model of Aeromonas veronii AMC35, version 2.01. It holds 3 reactions and 2 genes.

1. Glycodeoxycholate hydrolysis by bile salt hydrolase (EC 3.5.1.24), periplasmatic (GDCABSHepp)
   Glycodeoxycholic Acid + H2O => deoxycholic acid + Glycine + H+  (periplasm)

2. rxn03289 (HC01459OR)
   3alpha,7alpha,12alpha,24-Tetrahydroxy-5beta-cholestanoyl-CoA + NAD+ <=> 3alpha,7alpha,12alpha-trihydroxy-24-oxo-5beta-cholestan-26-oyl-CoA(4-) + H+ + NADH  (cytosol)
   Genes: HMPREF1170_RS02770 or HMPREF1170_RS12120

3. Taurodeoxycholate hydrolysis by bile salt hydrolase (EC 3.5.1.24), periplasmatic (TDCABSHepp)
   H2O + Taurodeoxycholic acid => deoxycholic acid + Taurine  (periplasm)

Genes: HMPREF1170_RS02770, HMPREF1170_RS12120